Glycerolipid metabolism in Agathobaculum desmolans (metagenomic species pangenome msp_0952)
Subsystem of Gut microbiome atlas model msp_0952, a genome-scale metabolic model of Agathobaculum desmolans (metagenomic species pangenome msp_0952). It holds 9 reactions.
The model file names no subsystems; reactions are grouped by the subsystem or pathway that their identifiers have in BiGG, VMH, KEGG or MetaCyc, so a group may be only a fragment of its pathway.

reaction | equation | compartment | EC | gene rule | PMID
Glycerol:NAD+ oxidoreductase | NADH + H+ + D-Glyceraldehyde → NAD + Glycerol | cytosol | 1.1.1.1, 1.1.1.2, 1.1.1.21, 1.1.1.72 | - | -
ATP:glycerol 3-phosphotransferase | ATP + Glycerol → ADP + Glycerol-3-phosphate | cytosol | 2.7.1.30 | - | -
acyl-CoA:sn-glycerol-3-phosphate 1-O-acyltransferase | Glycerol-3-phosphate + Acyl-CoA → CoA + 1-Acyl-sn-glycerol 3-phosphate | cytosol | 2.3.1.15 | - | -
1-acylglycerol-3-phosphate O-acyltransferase | 1-Acyl-sn-glycerol 3-phosphate + Acyl-CoA → CoA + 1,2-diacyl-sn-glycerol 3-phosphate | cytosol | 2.3.1.51 | - | -
Glycerol:NADP+ oxidoreductase | NADPH + H+ + D-Glyceraldehyde → NADP + Glycerol | cytosol | 1.1.1.1, 1.1.1.2, 1.1.1.21, 1.1.1.72 | - | -
1,2-Diacyl-sn-glycerol acylhydrolase | H2O + 1,2-Diacyl-sn-glycerol → Carboxylic acid + H+ + Glyceride | cytosol | 3.1.1.3, 3.1.1.79 | - | -
UDPglucose:1,2-diacylglycerol 3-D-glucosyltransferase | UDP-glucose + 1,2-Diacyl-sn-glycerol ⇌ UDP + Glcbeta1->3acyl2Gro | cytosol | 2.4.1.157 | - | -
Diglucosyl diacylglycerol synthase | UDP-glucose + Glcbeta1->3acyl2Gro ⇌ UDP + Diglucosyl-diacylglycerol | cytosol | 2.4.1.- | - | -
Phosphatidylglycerol:membrane-derived-oligosaccharide-D-glucose | Phosphatidylglycerol + Diglucosyl-diacylglycerol ⇌ 1,2-Diacyl-sn-glycerol + Glycerophosphoglycoglycerolipid | cytosol | 2.7.8.20 | - | -